Lactobacillus apinorum strain Fhon13 (Tjmoutinho/Lactobacillus): Drug metabolism - cytochrome P450
Organism: Apilactobacillus apinorum
3 reactions and 1 gene.
The model file names no subsystems; reactions are grouped by the subsystem or pathway that their identifiers have in BiGG, VMH, KEGG or MetaCyc, so a group may be only a fragment of its pathway.

1. 4-hydroxy-5-phenyltetrahydro-1,3-oxazin-2-one:NAD+ oxidoreductase (rxn11838_c), EC 1.1.1.1
   NAD + 4-Hydroxy-5-phenyltetrahydro-1,3-oxazin-2-one <-> NADH + H+ + 5-Phenyl-1,3-oxazinane-2,4-dione  (cytosol)
   Genes: 1218495_._3_._peg_._129

2. alcophosphamide:NAD+ oxidoreductase (rxn11809_c), EC 1.1.1.1
   NADH + H+ + Aldophosphamide <-> NAD + Alcophosphamide  (cytosol)
   Genes: 1218495_._3_._peg_._129

3. 2-phenyl-1,3-propanediol monocarbamate:NAD+ oxidoreductase (rxn11834_c), EC 1.1.1.1
   NAD + 2-Phenyl-1,3-propanediol monocarbamate <-> NADH + H+ + 3-Carbamoyl-2-phenylpropionaldehyde  (cytosol)
   Genes: 1218495_._3_._peg_._129